Organism: Homo sapiens
Category: Metabolite Pathway / Metabolic

Description:
A triglyceride (TG, triacylglycerol, TAG, or triacylglyceride) is an ester derived from glycerol and three fatty acids. Triglycerides are the main constituents of body fat in humans and other animals, as well as vegetable fat. They are also present in the blood to enable the bidirectional transference of adipose fat and blood glucose from the liver, and are a major component of human skin oils. (Wikipedia) De novo biosynthesis of triglycerides is also known as the phosphatidic acid pathway, and it is mainly associated with the liver and adipose tissue. All membrane-localized enzymes are coloured dark green in the image. First, dihydroxyacetone phosphate (or glycerone phosphate) from glycolysis is used by the cytosolic enzyme glycerol-3-phosphate dehydrogenase [NAD(+)] to synthesize sn-glycerol 3-phosphate. Second, the mitochondrial outer membrane enzyme glycerol-3-phosphate acyltransferase esterifies an acyl-group to the sn-1 position of sn-glycerol 3-phosphate to form 1-acyl-sn-glycerol 3-phosphate (lysophosphatidic acid or LPA). The next three steps are localized to the endoplasmic reticulum membrane. The enzyme 1-acyl-sn-glycerol-3-phosphate acyltransferase converts LPA into phosphatidic acid (1,2-diacyl-sn-glycerol 3-phosphate) by esterifying an acyl-group to the sn-2 position of the glycerol backbone. Next, magnesium-dependent phosphatidate phosphatase catalyzes the conversion of phosphatidic acid into diacylglycerol. Last, the enzyme diacylglycerol O-acyltransferase synthesizes triacylglycerol from diacylglycerol and a fatty acyl-CoA.

Proteins:
Glycerol-3-phosphate acyltransferase 1, mitochondrial (GPAM, Q9HCL2); Glycerol-3-phosphate dehydrogenase [NAD(+)], cytoplasmic (GPD1, P21695); 1-acyl-sn-glycerol-3-phosphate acyltransferase alpha (AGPAT1, Q99943); Diacylglycerol O-acyltransferase 1 (DGAT1, O75907); Phosphatidate phosphatase LPIN1 (LPIN1, Q14693)

Metabolites:
Anteisopentacosanoyl-CoA; Coenzyme A; DG(a-25:0/i-12:0/0:0); Dihydroxyacetone phosphate; Glycerol 3-phosphate; Hydrogen Ion; Isododecanoyl-CoA; Isotetracosanoyl-CoA; LPA(a-25:0/0:0); NAD; NADH; PA(a-25:0/i-12:0); Phosphate; TG(a-25:0/i-12:0/i-24:0); Water

Reactions and transport:
1. NADH + Dihydroxyacetone phosphate + Hydrogen Ion => NAD + Glycerol 3-phosphate; catalyst: Glycerol-3-phosphate dehydrogenase [NAD(+)], cytoplasmic (GPD1)
2. Anteisopentacosanoyl-CoA + Glycerol 3-phosphate => Coenzyme A + LPA(a-25:0/0:0); catalyst: Glycerol-3-phosphate acyltransferase 1, mitochondrial (GPAM)
3. LPA(a-25:0/0:0) + Isododecanoyl-CoA => Coenzyme A + PA(a-25:0/i-12:0); catalyst: 1-acyl-sn-glycerol-3-phosphate acyltransferase alpha (AGPAT1)
4. Water + PA(a-25:0/i-12:0) => DG(a-25:0/i-12:0/0:0) + Phosphate; catalyst: Phosphatidate phosphatase LPIN1 (LPIN1)
5. Isotetracosanoyl-CoA + DG(a-25:0/i-12:0/0:0) => Coenzyme A + TG(a-25:0/i-12:0/i-24:0); catalyst: Diacylglycerol O-acyltransferase 1 (DGAT1)

Linked pathways:
Glycolysis via Dihydroxyacetone phosphate

References:
PMID 18238778, PMID 21873652, PMID 16214399, PMID 8944226, PMID 24549054, PMID 7772607, PMID 14702039, PMID 17974005

Pathway: De Novo Triacylglycerol Biosynthesis TG(a-25:0/i-12:0/i-24:0) (SMP0039286, PW040190)